Cardiolipin Biosynthesis CL(10:0/12:0/18:1(9Z)/20:1(11Z)) (SMP0003083, PW003881)

Organism: Saccharomyces cerevisiae
Category: Metabolite Pathway / Metabolic

Reactions
1. Hydrogen Ion + Glycerone phosphate + NADPH => NADP + Glycerol 3-phosphate
2. (2E)-Hexadecenoyl-CoA + Glycerol 3-phosphate => Coenzyme A + 1-palmitoylglycerol 3-phosphate; catalysed by Glycerol-3-phosphate O-acyltransferase (GPT2, SCT1)
3. Palmityl-CoA + 1-palmitoylglycerol 3-phosphate => Coenzyme A + PA(10:0/12:0); catalysed by oleoyl-CoA: lysophosphatidate acyltransferase (LOA1, ALE1, TGL4, SLC1, TGL5)
4. Transport: PA(10:0/12:0) [Endoplasmic Reticulum] => PA(10:0/12:0) [Mitochondrial Outer Membrane]; transporter: ERMES COMPLEX (MMM1, MDM12, MDM10, MDM34)
5. Transport: PA(10:0/12:0) [Mitochondrial Outer Membrane] => PA(10:0/12:0) [Inner Membrane]; transporter: Ups1/Mdm35p heterodimer (UPS1, MDM35)
6. PA(10:0/12:0) + Cytidine triphosphate + Hydrogen Ion => CDP-DG(10:0/12:0) + Pyrophosphate; catalysed by Phosphatidate cytidylyltransferase (CDS1, TAM41); EC 2.7.7.41
7. CDP-DG(10:0/12:0) + Glycerol 3-phosphate => Cytidine monophosphate + PGP(16:0/16:0) + Hydrogen Ion; catalysed by CDP-diacylglycerol--glycerol-3-phosphate 3-phosphatidyltransferase (PGS1); EC 2.7.8.5
8. Water + PGP(16:0/16:0) => PG(16:0/16:0) + Phosphate; catalysed by Phosphatidylglycerophosphatase GEP4, mitochondrial (GEP4); EC 3.1.3.27
9. PG(16:0/16:0) + CDP-DG(18:1(9Z)/20:1(11Z)) => Cytidine monophosphate + CL(10:0/12:0/18:1(9Z)/20:1(11Z)) + Hydrogen Ion; catalysed by Cardiolipin synthase (CMP-forming) (CRD1); EC 2.7.8.41
10. CL(10:0/12:0/18:1(9Z)/20:1(11Z)) => CL(10:0/12:0/18:1(9Z)/20:1(11Z)) (the change is not specified)
11. CL(10:0/12:0/18:1(9Z)/20:1(11Z)) => 1-MLCL(0:0/10:0/12:0/18:1(9Z)); catalysed by lipase Cldp1 (CENPK1137D_3078)
12. 1-MLCL(0:0/10:0/12:0/18:1(9Z)) => 2-MLCL(10:0/12:0/18:1(9Z)/0:0)
13. 2-MLCL(10:0/12:0/18:1(9Z)/0:0) => 2-MLCL(10:0/12:0/18:1(9Z)/0:0) (the change is not specified)
14. 2-MLCL(10:0/12:0/18:1(9Z)/0:0) => CL(10:0/12:0/18:1(9Z)/20:1(11Z)); catalysed by transacylase Taz1p (CENPK1137D_1833)

Proteins
Glycerol-3-phosphate O-acyltransferase 2 (GPT2, P36148); Glycerol-3-phosphate O-acyltransferase 1 (SCT1, P32784); acyl-CoA:lyso-phospholipid acyltransferase (ALE1, Q08548); Probable 1-acyl-sn-glycerol-3-phosphate acyltransferase (SLC1, P33333); Lipase 4 (TGL4, P36165); Lysophosphatidic acid:oleoyl-CoA acyltransferase 1 (LOA1, Q06508); Lipase 5 (TGL5, Q12043); CDP-diacylglycerol--glycerol-3-phosphate 3-phosphatidyltransferase (PGS1, P25578); Phosphatidate cytidylyltransferase, mitochondrial (TAM41, P53230); Phosphatidylglycerophosphatase GEP4, mitochondrial (GEP4, P38812); Protein UPS1, mitochondrial (UPS1, Q05776); Mitochondrial distribution and morphology protein 34 (MDM34, P53083); Phosphatidate cytidylyltransferase (CDS1, P38221); Mitochondrial distribution and morphology protein 35 (MDM35, O60200); Maintenance of mitochondrial morphology protein 1 (MMM1, P41800); Mitochondrial distribution and morphology protein 10 (MDM10, P18409); Mitochondrial distribution and morphology protein 12 (MDM12, Q92328); Cardiolipin synthase (CMP-forming) (CRD1, Q07560); lipase Cldp1 (CENPK1137D_3078, N1P9W4); transacylase Taz1p (CENPK1137D_1833, N1NWI7)

Metabolites
(2E)-Hexadecenoyl-CoA; 1-MLCL(0:0/10:0/12:0/18:1(9Z)); 1-palmitoylglycerol 3-phosphate; 2-MLCL(10:0/12:0/18:1(9Z)/0:0); CDP-DG(10:0/12:0); CDP-DG(18:1(9Z)/20:1(11Z)); CL(10:0/12:0/18:1(9Z)/20:1(11Z)); Coenzyme A; Cytidine monophosphate; Cytidine triphosphate; Glycerol 3-phosphate; Glycerone phosphate; Hydrogen Ion; NADP; NADPH; PA(10:0/12:0); PG(16:0/16:0); PGP(16:0/16:0); Palmityl-CoA; Phosphate; Pyrophosphate; Water

Description
The biosynthesis of cardiolipin (CL) begins in the endoplasmic reticulum. Glycerone phosphate interacts with an NADPH resulting in the release of NADP and glycerol 3-phosphate. Glycerol 3-phosphate reacts with glycerol-3-phosphate O-acyltransferase resulting in the release of 1-acyl-sn-glycerol 3-phosphate (lysophosphatidic acid or LysoPA). The resulting compound reacts with an acyl-CoA via lysophosphatidate acyltransferase, resulting in the release of a phosphatidic acid (PA or 1,2-diacyl-sn-glycerol 3-phosphate). Phosphatidic acid is transported to the mitochondrial outer membrane. Once in, it gets transported into the mitochondrial inner membrane. The phosphatidic acid reacts with cytidine triphosphate through a phosphatidate cytidyltransferase resulting in the release of a CDP-diacylglycerol (CDP-DG). The resulting compound reacts with a glycerol 3-phosphate through a CDP-diacylglycerol-glycerol-3-phosphate 3-phosphatidyltransferase resulting in the release of cytidine monophosphate and phosphatidylglycerophosphate (PGP). PGP reacts with phosphatidylglycerophosphatase GEP4 resulting in the release of phosphatidylglycerol (PG). PG reacts with a CDP-DG through a cardiolipin synthase resulting in the release of CL and cytidine monophosphate. Cardiolipin remodelling begins with the removal of an acyl chain to form 1-monolysocardiolipin (1-MLCL) via the lipase Cld1p. This is followed by the enzyme Taz1p transferring an acyl chain from a phospholipid (e.g. phosphatidylcholine) to reform cardiolipin.

References
PMID 8196651, PMID 7961476, PMID 15210723, PMID 7476212, PMID 8789261, PMID 9169874, PMID 11544256, PMID 8196765, PMID 24374639, PMID 7608137, PMID 1332308, PMID 8972579, PMID 8203164